Ascorbate and aldarate metabolism - Aeromonas hydrophila pc104A
KEGG pathway ahp00053
Organism: Aeromonas hydrophila pc104A (Prokaryotes > Bacteria > other Gammaproteobacteria > Aeromonas)
The steps and any description are KEGG's general ones. This genome's genes are matched to them by orthology.
Class: Metabolism > Carbohydrate metabolism

UDP-GlcA/GalA biosynthesis, UDP-Glc => UDP-GlcA => UDP-GalA (module M00999, complete in this genome):
1) UDP-glucose => UDP-glucuronate. UDP-glucose + H2O + 2 NAD+ <=> UDP-glucuronate + 2 NADH + 2 H+ (R00286, EC 1.1.1.22). Catalysed by UDPglucose 6-dehydrogenase: V429_05530.
2) UDP-glucuronate <=> UDP-D-galacturonate (R01385, EC 5.1.3.6). Catalysed by UDP-glucuronate 4-epimerase: V429_05375.

Further reactions:
Ascorbate => L-Ascorbate 6-phosphate. Protein N(pi)-phospho-L-histidine + Ascorbate <=> Protein histidine + L-Ascorbate 6-phosphate (R07671, EC 2.7.1.194). Catalysed by ascorbate PTS system EIIA or EIIAB component: cmtB (V429_00965); ascorbate PTS system EIIB component: V429_00960; ascorbate PTS system EIIC component: V429_00955.
L-Ribulose 5-phosphate <=> D-Xylulose 5-phosphate (R05850, EC 5.1.3.4). Catalysed by L-ribulose-5-phosphate 4-epimerase: araD (V429_10585).

Modules complete in this genome:
UDP-GlcA/GalA biosynthesis, UDP-Glc => UDP-GlcA => UDP-GalA (M00999)
